One subsystem of Path2Models BMID000000140538, a genome-scale metabolic model of Pediococcus pentosaceus (strain ATCC 25745 / 183-1w): 21 reactions and 22 genes.
The model assigns no subsystems; reactions are grouped by the KEGG pathway of their KEGG reaction, so a group may be only a fragment of its pathway. Arrows are two-way because the pipeline did not curate directions.

reaction | equation | compartment | EC | gene rule | PMID
ATP:L-aspartate 4-phosphotransferase | ATP + L-aspartate(1-) <=> 4-phosphonato-L-aspartic acid(2-) + ADP | intracellular | 2.7.2.4 | PEPE_RS00670 [PEPE_0137] or MetaCyc_GI4Y_137_MONOMER | -
L-Aspartate-4-semialdehyde:NADP+ oxidoreductase (phosphorylating) | H(+) + 4-phosphonato-L-aspartic acid(2-) + NADPH <=> L-aspartate 4-semialdehyde + NADP(+) + phosphate | intracellular | 1.2.1.11 | PEPE_RS00635 [PEPE_0130] or MetaCyc_GI4Y_130_MONOMER | -
L-homoserine:NADP+ oxidoreductase | H(+) + L-aspartate 4-semialdehyde + NADPH <=> L-homoserine zwitterion + NADP(+) | intracellular | 1.1.1.3 | MetaCyc_GI4Y_137_MONOMER | -
D-Glycerate:NADP+ 2-oxidoreductase | H(+) + 3-hydroxypyruvate + NADPH <=> D-glycerate + NADP(+) | intracellular | 1.1.1.79, 1.1.1.81, 1.1.1.92 | MetaCyc_GI4Y_1377_MONOMER | -
ATP:(R)-glycerate 3-phosphotransferase | H(+) + 3-phospho-D-glycerate + ADP <=> D-glycerate + ATP | intracellular | 2.7.1.31 | PEPE_RS04620 [PEPE_0955] or MetaCyc_GI4Y_955_MONOMER | -
ATP:(R)-glycerate 2-phosphotransferase | H(+) + 2-phospho-D-glycerate + ADP <=> D-glycerate + ATP | intracellular | 2.7.1.165, 2.7.1.31 | MetaCyc_GI4Y_955_MONOMER | -
dihydrolipoylprotein:NAD+ oxidoreductase | H(+) + NADH(2-) + lipoylprotein <=> dihydrolipoylprotein + NAD(+) | intracellular | 1.8.1.4 | lpdA [PEPE_1770] | -
S-aminomethyldihydrolipoylprotein:(6S)-tetrahydrofolate aminomethyltransferase (ammonia-forming) | NH4(+) + dihydrolipoylprotein + (6R)-5,10-methylenetetrahydrofolate <=> (6S)-5,6,7,8-tetrahydrofolate + S(8)-aminomethyldihydrolipoylprotein | intracellular | 2.1.2.10 | glyA [PEPE_1327] | -
5,10-Methylenetetrahydrofolate:glycine hydroxymethyltransferase | (6R)-5,10-methylenetetrahydrofolate + H2O + glycine <=> L-serine + (6S)-5,6,7,8-tetrahydrofolate | intracellular | 2.1.2.1 | glyA [PEPE_1327] or MetaCyc_GI4Y_1327_MONOMER | -
L-Serine:glyoxylate aminotransferase | L-serine + glyoxylate <=> glycine + 3-hydroxypyruvate | intracellular | 2.6.1.45 | glyA [PEPE_1327] | -
Acetyl-CoA:glycine C-acetyltransferase | H(+) + CoA + L-2-amino-3-oxobutanoate <=> acetyl-CoA(4-) + glycine | intracellular | 2.3.1.29, 2.3.1.37 | - | -
glycine:oxygen oxidoreductase (deaminating) | H2O + glycine + dioxygen <=> NH4(+) + hydrogen peroxide + glyoxylate | intracellular | 1.4.3.19, 1.4.3.3 | MetaCyc_GI4Y_937_MONOMER | -
D-serine ammonia-lyase | NH4(+) + pyruvate <=> D-serine zwitterion | intracellular | 4.3.1.18 | dsdA [PEPE_1745] or MetaCyc_GI4Y_1745_MONOMER | -
L-threonine ammonia-lyase (2-oxobutanoate-forming) | NH4(+) + 2-oxobutanoate <=> L-threonine zwitterion | intracellular | 4.3.1.19 | MetaCyc_GI4Y_167_MONOMER | -
L-threonine:NAD+ oxidoreductase | 2 H(+) + NADH(2-) + L-2-amino-3-oxobutanoate <=> L-threonine zwitterion + NAD(+) | intracellular | 1.1.1.103 | MetaCyc_GI4Y_76_MONOMER | -
3-Phospho-D-glycerate:NAD+ 2-oxidoreductase | H(+) + NADH(2-) + 3-phospho-hydroxypyruvate <=> 3-phospho-D-glycerate + NAD(+) | intracellular | 1.1.1.95 | MetaCyc_GI4Y_1377_MONOMER | -
2-Phospho-D-glycerate 2,3-phosphomutase | 3-phospho-D-glycerate <=> 2-phospho-D-glycerate | intracellular | 5.4.2.1, 5.4.2.4 | PEPE_RS01990 [PEPE_0403] or PEPE_RS05660 [PEPE_1171] or PEPE_RS07325 [PEPE_1510] or PEPE_RS08280 [PEPE_1705] or PEPE_RS08305 [PEPE_1710] or MetaCyc_GI4Y_1510_MONOMER or MetaCyc_GI4Y_1710_MONOMER | -
aminoacetone:oxygen oxidoreductase(deaminating) | NH4(+) + hydrogen peroxide + methylglyoxal <=> ammonioacetone + H2O + dioxygen | intracellular | 1.4.3.21, 1.4.3.4 | - | -
L-serine ammonia-lyase | NH4(+) + pyruvate <=> L-serine | intracellular | 4.2.1.13, 4.3.1.15, 4.3.1.17, 4.3.1.19 | MetaCyc_GI4Y_167_MONOMER | -
O-phospho-L-serine phosphohydrolase | H2O + O-phospho-L-serine <=> L-serine + phosphate | intracellular | 3.1.3.2, 3.1.3.26, 3.1.3.3, 3.1.3.8 | - | -
3-Phosphoserine:2-oxoglutarate aminotransferase | 2-oxoglutarate + O-phospho-L-serine <=> 3-phospho-hydroxypyruvate + L-glutamate | intracellular | 2.6.1.52 | - | -

Genes: PEPE_RS01990, PEPE_RS05660, PEPE_RS07325, PEPE_RS08280, PEPE_RS08305, MetaCyc_GI4Y_1510_MONOMER, MetaCyc_GI4Y_1710_MONOMER, PEPE_RS04620, MetaCyc_GI4Y_955_MONOMER, PEPE_RS00670, MetaCyc_GI4Y_137_MONOMER, glyA, MetaCyc_GI4Y_1327_MONOMER, PEPE_RS00635, MetaCyc_GI4Y_130_MONOMER, dsdA, MetaCyc_GI4Y_1745_MONOMER, lpdA, MetaCyc_GI4Y_1377_MONOMER, MetaCyc_GI4Y_167_MONOMER, MetaCyc_GI4Y_76_MONOMER, MetaCyc_GI4Y_937_MONOMER

Subsystem: Glycine, serine and threonine metabolism